One subsystem of AGORA2 Helicobacter pylori GAM201Ai, a genome-scale metabolic model of Helicobacter pylori GAM201Ai, version 2.01: 10 reactions and 11 genes.
Reactions are grouped by the subsystem they have in other AGORA2 strains.

reaction | equation | compartment | EC | gene rule | PMID
Phosphoacetylglucosamine Mutase | N-acetyl-D-glucosamine 6-phosphate(2-) <=> N-Acetyl-D-glucosamine 1-phosphate | cytoplasm | 5.4.2.3 | HMPREF1403_RS03775 or WP_002207028.1 | -
UDP-N-Acetylglucosamine Diphosphorylase | N-Acetyl-D-glucosamine 1-phosphate + H+ + UTP => Diphosphate + UDP-N-acetyl-alpha-D-glucosamine(2-) | cytoplasm | 2.7.7.23 | 1159031.3.129_5_4.peg | -
UDP-N-Acetylglucosamine 4-Epimerase | UDP-N-acetyl-alpha-D-glucosamine(2-) <=> UDP-N-acetyl-D-galactosamine(2-) | cytoplasm | 5.1.3.7 | HMPREF1403_RS03460 | -
UDP-N-acetylglucosamine acyltransferase | (R)-3-Hydroxytetradecanoyl-[acyl-carrier protein] + UDP-N-acetyl-alpha-D-glucosamine(2-) <=> acyl carrier protein + UDP-3-O-(3-hydroxytetradecanoyl)-N-acetylglucosamine | cytoplasm | 2.3.1.129 | HMPREF1403_RS09760 or WP_001934926.1 | -
UDP-N-acetylglucosamine 1-carboxyvinyltransferase (EC 2.5.1.7) | Phosphoenolpyruvate + UDP-N-acetyl-alpha-D-glucosamine(2-) <=> phosphate + UDP-N-acetyl-3-O-(1-carboxyvinyl)-D-glucosamine | cytoplasm | 2.5.1.7 | WP_001934995.1 or HMPREF1403_RS10105 | -
N-Acetylneuraminate 9-Phosphate Pyruvate-Lyase (Pyruvate-Phosphorylating) | N-acetyl-D-mannosamine 6-phosphate(2-) + H2O + Phosphoenolpyruvate => N-Acetylneuraminate 9-phosphate + phosphate | cytoplasm | 2.5.1.57 | WP_000655127.1 | -
N-acetylneuraminate synthase | N-acetyl-D-mannosamine + H2O + Phosphoenolpyruvate => N-acetylneuraminate + phosphate | cytoplasm | 2.5.1.56, 4.1.3.19 | WP_000655127.1 | -
CMP Sialic Acid Synthase | N-acetylneuraminate + CTP => CMP-N-acetyl-beta-neuraminate(2-) + Diphosphate | cytoplasm | 2.7.7.43 | HMPREF1403_RS02675 | -
UDPglucosamine 4-epimerase | UDP-glucosamine <=> UDP-galactosamine | cytoplasm | - | HMPREF1403_RS03460 | -
Glutamine-Fructose-6-Phosphate Transaminase | D-Fructose 6-phosphate + L-glutamine => D-Glucosamine 6-phosphate + L-glutamate | cytoplasm | 2.6.1.16 | 1159031.3.263.peg | -

Subsystem: Aminosugar metabolism